One subsystem of KBase model GCF_000020365.1, a genome-scale metabolic model of Desulforapulum autotrophicum HRM2: 12 reactions and 23 genes.
The model file names no subsystems; reactions are grouped by the subsystem or pathway that their identifiers have in BiGG, VMH, KEGG or MetaCyc, so a group may be only a fragment of its pathway.

reaction | equation | compartment | EC | gene rule | PMID
(2S,3S)-3-hydroxy-2-methylbutanoyl-CoA:NAD+ oxidoreductase | NAD + 2-methyl-3-hydroxy-butyryl-CoA ⇌ NADH + H+ + 2-Methylacetoacetyl-CoA | cytosol | 1.1.1.178, 1.1.1.35 | HRM2_RS01495 and HRM2_RS22320 and HRM2_RS23950 | -
acetyl-CoA:propanoyl-CoA 2-C-acetyltransferase | Acetyl-CoA + Propionyl-CoA ⇌ CoA + 2-Methylacetoacetyl-CoA | cytosol | 2.3.1.16, 2.3.1.9 | HRM2_RS23955 and HRM2_RS04950 and HRM2_RS18065 and HRM2_RS03770 | -
(S)-3-Hydroxy-3-methylglutaryl-CoA hydro-lyase (trans-3-methylglutaconyl-CoA-forming) | HMG-CoA ⇌ H2O + 3-Methylglutaconyl-CoA | cytosol | 4.2.1.18 | HRM2_RS04925 | -
3-Methylcrotonoyl-CoA:carbon-dioxide ligase (ADP-forming) | ATP + H2CO3 + Dimethylacryloyl-CoA ⇌ ADP + Phosphate + H+ + 3-Methylglutaconyl-CoA | cytosol | 6.4.1.4 | HRM2_RS04920 | -
L-Isoleucine:2-oxoglutarate aminotransferase | 2-Oxoglutarate + L-Isoleucine ⇌ L-Glutamate + 3MOP | cytosol | 2.6.1.42 | HRM2_RS12210 and HRM2_RS05300 | -
L-Valine:2-oxoglutarate aminotransferase | 2-Oxoglutarate + L-Valine ⇌ L-Glutamate + 3-Methyl-2-oxobutanoate | cytosol | 2.6.1.42, 2.6.1.6 | HRM2_RS12210 and HRM2_RS05300 | -
L-Leucine:2-oxoglutarate aminotransferase | 2-Oxoglutarate + L-Leucine ⇌ L-Glutamate + 4MOP | cytosol | 2.6.1.42, 2.6.1.6, 2.6.1.67 | HRM2_RS12210 and HRM2_RS05300 | -
(S)-3-Hydroxyisobutyryl-CoA hydro-lyase | H2O + Methacrylyl-CoA ⇌ (S)-3-Hydroxyisobutyryl-CoA | cytosol | 4.2.1.17 | HRM2_RS23270 and HRM2_RS19195 and HRM2_RS20765 and HRM2_RS04900 and HRM2_RS18470 and HRM2_RS14475 and HRM2_RS23660 | -
(2S,3S)-3-Hydroxy-2-methylbutanoyl-CoA hydro-liase | 2-methyl-3-hydroxy-butyryl-CoA ⇌ H2O + Tiglyl-CoA | cytosol | 4.2.1.17 | (HRM2_RS23270 and HRM2_RS19195 and HRM2_RS20765 and HRM2_RS04900 and HRM2_RS18470 and HRM2_RS14475 and HRM2_RS23660) or HRM2_RS23950 | -
Methylmalonyl-CoA epimerase | L-methylmalonyl-CoA ⇌ D-methylmalonyl-CoA | cytosol | 5.1.99.1 | HRM2_RS16030 | -
3-Methylbutanoyl-CoA:(acceptor) 2,3-oxidoreductase | FADH2 + Dimethylacryloyl-CoA → FAD + H+ + Isovaleryl-CoA | cytosol | 1.3.8.4, 1.3.99.10, 1.3.99.3 | HRM2_RS04935 and HRM2_RS22325 | -
(R)-Methylmalonyl-CoA CoA-carbonylmutase | L-methylmalonyl-CoA ⇌ Succinyl-CoA | cytosol | 5.4.99.2 | HRM2_RS04945 and HRM2_RS16025 | -

Subsystem: Valine, leucine and isoleucine degradation